One subsystem of Path2Models BMID000000141279, a genome-scale metabolic model of Melissococcus plutonius (strain DAT561): 19 reactions and 9 genes.
The model assigns no subsystems; reactions are grouped by the KEGG pathway of their KEGG reaction, so a group may be only a fragment of its pathway. Arrows are two-way because the pipeline did not curate directions.

reaction | equation | compartment | EC | gene rule | PMID
5,10-Methylenetetrahydrofolate:dUMP C-methyltransferase | (6R)-5,10-methylenetetrahydrofolate + dUMP <=> dTMP + dihydrofolate(2-) | intracellular | 2.1.1.45 | MPD5_0868 | -
5,6,7,8-tetrahydrofolate:NAD+ oxidoreductase | H(+) + NADH(2-) + dihydrofolate(2-) <=> (6S)-5,6,7,8-tetrahydrofolate + NAD(+) | intracellular | 1.5.1.3 | MPD5_0867 | -
dihydrofolate:NAD+ oxidoreductase | H(+) + NADH(2-) + folate <=> dihydrofolate(2-) + NAD(+) | intracellular | 1.5.1.3 | MPD5_0867 | -
5,6,7,8-tetrahydrofolate:NADP+ oxidoreductase | H(+) + dihydrofolate(2-) + NADPH <=> NADP(+) + (6S)-5,6,7,8-tetrahydrofolate | intracellular | 1.5.1.3 | MPD5_0867 | -
dihydrofolate:NADP+ oxidoreductase | H(+) + NADPH + folate <=> dihydrofolate(2-) + NADP(+) | intracellular | 1.5.1.3 | MPD5_0867 | -
5,10-methylenetetrahydrofolate:NADP+ oxidoreductase | (6R)-5,10-methylenetetrahydrofolate + NADP(+) <=> (6R)-5,10-methenyltetrahydrofolate + NADPH | intracellular | 1.5.1.5 | MPD5_1178 | -
R04326 | H2O + N(1)-(5-phospho-D-ribosyl)glycinamide(1-) + (6R)-5,10-methenyltetrahydrofolate <=> 2 H(+) + N(2)-formyl-N(1)-(5-phospho-D-ribosyl)glycinamide(2-) + (6S)-5,6,7,8-tetrahydrofolate | intracellular | 2.1.2.2 | MPD5_0609 | -
10-Formyltetrahydrofolate:5'-phosphoribosylglycinamide formyltransferase | H(+) + N(2)-formyl-N(1)-(5-phospho-D-ribosyl)glycinamide(2-) + (6S)-5,6,7,8-tetrahydrofolate <=> 10-formyltetrahydrofolate(2-) + N(1)-(5-phospho-D-ribosyl)glycinamide(1-) | intracellular | 2.1.2.2 | MPD5_0609 or MPD5_0610 or MPD5_0787 | -
10-Formyltetrahydrofolate:5'-phosphoribosyl-5-amino-4-imidazolecarboxamide formyltransferase | 10-formyltetrahydrofolate(2-) + 5-amino-1-(5-phospho-D-ribosyl)imidazole-4-carboxamide(2-) <=> 5-formamido-1-(5-phospho-D-ribosyl)imidazole-4-carboxamide(2-) + (6S)-5,6,7,8-tetrahydrofolate | intracellular | 2.1.2.3 | MPD5_0610 or MPD5_0609 or MPD5_0787 | -
5,10-Methylenetetrahydrofolate:glycine hydroxymethyltransferase | (6R)-5,10-methylenetetrahydrofolate + H2O + glycine <=> L-serine + (6S)-5,6,7,8-tetrahydrofolate | intracellular | 2.1.2.1 | MPD5_0503 | -
10-Formyltetrahydrofolate:L-methionyl-tRNA N-formyltransferase | (6S)-5,6,7,8-tetrahydrofolate + N-formylmethionyl-tRNA(fMet) <=> 10-formyltetrahydrofolate(2-) + Met-tRNA(Met) | intracellular | 2.1.2.9 | MPD5_0225 | -
5,10-Methenyltetrahydrofolate 5-hydrolase (decyclizing) | H2O + (6R)-5,10-methenyltetrahydrofolate <=> H(+) + 10-formyltetrahydrofolate(2-) | intracellular | 3.5.4.9, 6.3.4.3 | MPD5_1178 | -
Formate:tetrahydrofolate ligase (ADP-forming) | ATP + formate + (6S)-5,6,7,8-tetrahydrofolate <=> 10-formyltetrahydrofolate(2-) + ADP + phosphate | intracellular | 3.5.4.9, 6.3.4.3 | MPD5_0787 or MPD5_0609 or MPD5_0610 | -
5,6,7,8-tetrahydrofolate:NAD+ oxidoreductase | 2 H(+) + 2 NADH(2-) + folate <=> (6S)-5,6,7,8-tetrahydrofolate + 2 NAD(+) | intracellular | 1.5.1.3 | MPD5_0867 | -
5,10-methylenetetrahydrofolate:NAD+ oxidoreductase | (6R)-5,10-methylenetetrahydrofolate + NAD(+) <=> NADH(2-) + (6R)-5,10-methenyltetrahydrofolate | intracellular | 1.5.1.15, 1.5.1.5 | MPD5_1178 | -
5-Formyltetrahydrofolate cyclo-ligase (ADP-forming) | H(+) + ATP + 5-Formyltetrahydrofolate <=> H(+) + (6R)-5,10-methenyltetrahydrofolate + ADP + phosphate | intracellular | 6.3.3.2 | MPD5_1321 | -
5,6,7,8-tetrahydrofolate:NADP+ oxidoreductase | 2 H(+) + 2 NADPH + folate <=> 2 NADP(+) + (6S)-5,6,7,8-tetrahydrofolate | intracellular | 1.5.1.3 | MPD5_0867 | -
5,10-Methylenetetrahydrofolate:D-alanine 2-hydroxymethyltransferase | D-alanine zwitterion + (6R)-5,10-methylenetetrahydrofolate + H2O <=> 2-methylserine zwitterion + (6S)-5,6,7,8-tetrahydrofolate | intracellular | 2.1.2.7 | MPD5_0503 | -
S-aminomethyldihydrolipoylprotein:(6S)-tetrahydrofolate aminomethyltransferase (ammonia-forming) | NH4(+) + dihydrolipoylprotein + (6R)-5,10-methylenetetrahydrofolate <=> (6S)-5,6,7,8-tetrahydrofolate + S(8)-aminomethyldihydrolipoylprotein | intracellular | 2.1.2.10 | MPD5_0503 | -

Subsystem: One carbon pool by folate